33039.0 (lanl/friendlyNets): Amino sugar and nucleotide sugar metabolism
Organism: Mediterraneibacter torques
11 reactions and 25 genes.
The model file names no subsystems; reactions are grouped by the subsystem or pathway that their identifiers have in BiGG, VMH, KEGG or MetaCyc, so a group may be only a fragment of its pathway.

1. UDP-N-acetyl-D-glucosamine 2-epimerase (rxn00292_c0), EC 3.2.1.183, 5.1.3.14
   H2O + UDP-N-acetylglucosamine -> N-Acetyl-D-mannosamine + UDP  (cytosol)
   Genes: URW89311.1

2. N-acetyl-D-glucosamine 2-epimerase (rxn00897_c0), EC 2.7.1.59, 5.1.3.8
   N-Acetyl-D-glucosamine <-> N-Acetyl-D-mannosamine  (cytosol)
   Genes: URW88963.1

3. N-acetyl-D-mannosamine N-acetylmannosaminohydrolase (rxn01953_c0), EC 3.2.1.-, 5.1.3.14
   UDP + N-Acetyl-D-mannosamine -> H2O + UDP-N-acetyl-D-mannosamine  (cytosol)

4. UDP-N-acetyl-D-glucosamine 2-epimerase (rxn00297_c0), EC 5.1.3.14
   UDP-N-acetylglucosamine <-> UDP-N-acetyl-D-mannosamine  (cytosol)
   Genes: URW89311.1

5. N-Acetyl-D-glucosamine-6-phosphate amidohydrolase (rxn01484_c0), EC 3.5.1.25
   N-Acetyl-D-glucosamine 6-phosphate + H2O <-> Acetate + D-Glucosamine phosphate  (cytosol)
   Genes: URW89713.1

6. D-glucosamine-6-phosphate aminohydrolase (ketol isomerizing) (rxn00552_c0), EC 3.5.99.6
   H2O + D-Glucosamine phosphate -> NH3 + D-fructose-6-phosphate  (cytosol)
   Genes: URW88789.1

7. D-Glucosamine 1-phosphate 1,6-phosphomutase (rxn01485_c0), EC 5.4.2.10
   D-Glucosamine1-phosphate <-> D-Glucosamine phosphate  (cytosol)
   Genes: URW88229.1 or URW88361.1

8. Phosphoenolpyruvate:UDP-N-acetyl-D-glucosamine 1-carboxyvinyl-transferase (rxn00461_c0), EC 2.5.1.7
   UDP-N-acetylglucosamine + Phosphoenolpyruvate -> UDP-N-acetylglucosamine enolpyruvate + Phosphate  (cytosol)
   Genes: URW88338.1

9. UDP-N-acetylmuramate:NADP+ oxidoreductase (rxn02285_c0), EC 1.1.1.158, 1.3.1.98
   NADPH + H+ + UDP-N-acetylglucosamine enolpyruvate -> NADP + UDP-MurNAc  (cytosol)

10. chitobiose N-acetylglucosaminohydrolase (rxn00016_c0), EC 3.2.1.52
   Chitobiose + H2O -> 2 N-Acetyl-D-glucosamine  (cytosol)
   Genes: URW88218.1 or URW88226.1 or URW88916.1 or URW88917.1 or URW88216.1 or URW89922.1 or URW88914.1 or URW88225.1 or URW88918.1 or URW88227.1 or URW88913.1 or URW88217.1 or URW88219.1 or URW88915.1 or URW88777.1 or URW88974.1 or URW89923.1 or URW88919.1

11. UDP-N-acetyl-D-glucosamine 4-epimerase (rxn00295_c0), EC 5.1.3.2, 5.1.3.7
   UDP-N-acetylglucosamine -> UDP-N-acetyl-D-galactosamine  (cytosol)

Genes: URW89311.1, URW89713.1, URW88789.1, URW88338.1, URW88218.1, URW88226.1, URW88916.1, URW88917.1, URW88216.1, URW89922.1, URW88914.1, URW88225.1, URW88918.1, URW88227.1, URW88913.1, URW88217.1, URW88219.1, URW88915.1, URW88777.1, URW88974.1, URW89923.1, URW88919.1, URW88963.1, URW88229.1, URW88361.1